Alternate Carbon Metabolism in Helicobacter pylori 26695
Subsystem of iIT341_active (SystemsBioinformatics/ecmtool), a genome-scale metabolic model of Helicobacter pylori 26695. It holds 7 reactions and 4 genes.
The model file names no subsystems; reactions are grouped by the subsystem or pathway that their identifiers have in BiGG, VMH, KEGG or MetaCyc, so a group may be only a fragment of its pathway.

- D-Ribulose 5-phosphate <=> D-Arabinose 5-phosphate in the cytosol. Arabinose-5-phosphate isomerase (EC 5.3.1.13), no gene assigned.
- ATP + Glycerol => ADP + Glycerol 3-phosphate + H+ in the cytosol. Glycerol kinase (EC 2.7.1.30), no gene assigned.
- Glycerol 3-phosphate + NADP+ <=> Dihydroxyacetone phosphate + H+ + NADPH in the cytosol. Glycerol-3-phosphate dehydrogenase (NADP) (EC 1.1.1.94), encoded by gpsA [HP0961].
- D-Mannose 1-phosphate <=> D-Mannose 6-phosphate in the cytosol. Phosphomannomutase (EC 5.4.2.8), encoded by algC [HP1275].
- D-Mannose 6-phosphate <=> D-Fructose 6-phosphate in the cytosol. Mannose-6-phosphate isomerase (EC 5.3.1.8), encoded by HP0043.
- D-Glucose 1-phosphate <=> D-Glucose 6-phosphate in the cytosol. Phosphoglucomutase (EC 5.4.2.2, 5.4.2.8, 5.4.2.5), no gene assigned.
- UDPglucose <=> UDPgalactose in the cytosol. UDPglucose 4-epimerase (EC 5.1.3.2), encoded by HP0360.